Path2Models BMID000000141749: Pantothenate and CoA biosynthesis
Organism: Chromohalobacter salexigens (strain DSM 3043 / ATCC BAA-138 / NCIMB 13768)
20 reactions and 34 genes.
The model assigns no subsystems; reactions are grouped by the KEGG pathway of their KEGG reaction, so a group may be only a fragment of its pathway. Arrows are two-way because the pipeline did not curate directions.

1. pyruvate:pyruvate acetaldehydetransferase (decarboxylating), EC 2.2.1.6, 4.1.3.18
   H(+) + 2 pyruvate <-> CO(2) + 2-acetyllactate  (intracellular)
   Genes: CSAL_RS02560 [Csal_0501] or ilvN [Csal_0502] or CSAL_RS02790 [Csal_0538] or MetaCyc_GCJW_770_MONOMER or MetaCyc_GCJW_771_MONOMER
   KEGG R00006, R00226

2. 2,3-Dihydroxy-3-methylbutanoate:NADP+ oxidoreductase (isomerizing), EC 1.1.1.86
   H(+) + 2-acetyllactate + NADPH <-> NADP(+) + 2,3-dihydroxy-3-methylbutanoate  (intracellular)
   Genes: ilvC [Csal_0504] or MetaCyc_GCJW_773_MONOMER
   KEGG R03051, R04439

3. 2,3-Dihydroxy-3-methylbutanoate hydro-lyase, EC 4.2.1.9
   2,3-dihydroxy-3-methylbutanoate <-> H2O + 3-methyl-2-oxobutanoate  (intracellular)
   Genes: CSAL_RS05815 [Csal_1142] or CSAL_RS05830 [Csal_1145] or ilvD [Csal_2664] or MetaCyc_GCJW_1411_MONOMER or MetaCyc_GCJW_1414_MONOMER or MetaCyc_GCJW_2933_MONOMER
   KEGG R01209, R04441

4. L-Valine:2-oxoglutarate aminotransferase, EC 2.6.1.42, 2.6.1.6
   3-methyl-2-oxobutanoate + L-glutamate <-> L-valine zwitterion + 2-oxoglutarate  (intracellular)
   Genes: CSAL_RS14760 [Csal_2919] or CSAL_RS06845 [Csal_1348] or MetaCyc_GCJW_3188_MONOMER
   KEGG R01214

5. 5,10-Methylenetetrahydrofolate:3-methyl-2-oxobutanoate hydroxymethyltransferase, EC 2.1.2.11
   (6R)-5,10-methylenetetrahydrofolate + H2O + 3-methyl-2-oxobutanoate <-> (6S)-5,6,7,8-tetrahydrofolate + 2-dehydropantoate  (intracellular)
   Genes: panB [Csal_3065] or MetaCyc_GCJW_3334_MONOMER
   KEGG R01226

6. (R)-Pantoate:NADP+ 2-oxidoreductase, EC 1.1.1.169
   H(+) + NADPH + 2-dehydropantoate <-> NADP(+) + (R)-pantoate  (intracellular)
   Genes: CSAL_RS10940 [Csal_2147] or MetaCyc_GCJW_2416_MONOMER
   KEGG R02472

7. (R)-Pantoate:beta-alanine ligase (AMP-forming), EC 6.3.2.1
   H(+) + diphosphate(3-) + AMP + (R)-pantothenate <-> beta-alanine zwitterion + ATP + (R)-pantoate  (intracellular)
   Genes: panC [Csal_3066] or MetaCyc_GCJW_3335_MONOMER
   KEGG R02473

8. L-aspartate 1-carboxy-lyase (beta-alanine-forming), EC 4.1.1.11, 4.1.1.15
   H(+) + L-aspartate(1-) <-> CO(2) + beta-alanine zwitterion  (intracellular)
   Genes: panD [Csal_3067] or MetaCyc_GCJW_3336_MONOMER
   KEGG R00489

9. Pantothenate amidohydrolase, EC 3.5.1.22
   H2O + (R)-pantothenate <-> beta-alanine zwitterion + (R)-pantoate  (intracellular)
   Genes: panC [Csal_3066]
   KEGG R02474

10. N-[(R)-4'-Phosphopantothenoyl]-L-cysteine carboxy-lyase, EC 4.1.1.36
   H(+) + N-[(R)-4-phosphonatopantothenoyl]-L-cysteinate <-> CO(2) + D-pantetheine 4'-phosphate  (intracellular)
   Genes: coaBC [Csal_2981]
   KEGG R03269

11. ATP:pantothenate 4'-phosphotransferase, EC 2.7.1.33, 2.7.1.34
   H(+) + D-pantetheine 4'-phosphate + ADP <-> pantetheine + ATP  (intracellular)
   Genes: CSAL_RS02065 [Csal_0407]
   KEGG R02971

12. ATP:pantetheine-4'-phosphate adenylyltransferase, EC 2.7.7.3
   H(+) + ATP + D-pantetheine 4'-phosphate <-> diphosphate(3-) + 3'-dephospho-CoA(2-)  (intracellular)
   Genes: coaD [Csal_2935] or MetaCyc_GCJW_3204_MONOMER
   KEGG R03035

13. ATP:dephospho-CoA 3'-phosphotransferase, EC 2.7.1.24
   H(+) + CoA + ADP <-> ATP + 3'-dephospho-CoA(2-)  (intracellular)
   Genes: coaE [Csal_2177] or MetaCyc_GCJW_2446_MONOMER
   KEGG R00130

14. Dephospho-CoA nucleotidohydrolase, EC 3.6.1.9
   H2O + 3'-dephospho-CoA(2-) <-> 2 H(+) + AMP + D-pantetheine 4'-phosphate  (intracellular)
   Genes: coaD [Csal_2935]
   KEGG R03036

15. [Acyl-carrier-protein] 4'-pantetheine-phosphohydrolase, EC 3.1.4.14
   H2O + holo-[acyl-carrier protein] <-> apo-[acyl-carrier protein] + D-pantetheine 4'-phosphate  (intracellular)
   Genes: MetaCyc_GCJW_951_MONOMER
   KEGG R01623

16. CoA:apo-[acyl-carrier-protein] pantetheinephosphotransferase, EC 2.7.8.-, 2.7.8.7
   CoA + apo-[acyl-carrier protein] <-> adenosine 3',5'-bisphosphate + holo-[acyl-carrier protein]  (intracellular)
   Genes: MetaCyc_GCJW_1326_MONOMER
   KEGG R01625

17. (R)-4'-Phosphopantothenate:L-cysteine ligase, EC 6.3.2.5
   H(+) + diphosphate(3-) + AMP + N-[(R)-4-phosphonatopantothenoyl]-L-cysteinate <-> ATP + (R)-4'-phosphopantothenate + L-cysteine zwitterion  (intracellular)
   Genes: coaBC [Csal_2981]
   KEGG R04230

18. (R)-4'-Phosphopantothenate:L-cysteine ligase, EC 6.3.2.5
   (R)-4'-phosphopantothenate + L-cysteine zwitterion + CTP(3-) <-> H(+) + diphosphate(3-) + CMP + N-[(R)-4-phosphonatopantothenoyl]-L-cysteinate  (intracellular)
   Genes: coaBC [Csal_2981] or MetaCyc_GCJW_3250_MONOMER
   KEGG R04231

19. ATP:pantothenate 4'-phosphotransferase, EC 2.7.1.33
   H(+) + N-[(R)-4-phosphonatopantothenoyl]-L-cysteinate + ADP <-> ATP + N-[(R)-pantothenoyl]-L-cysteinate  (intracellular)
   Genes: CSAL_RS02065 [Csal_0407]
   KEGG R04391

20. ATP:pantothenate 4'-phosphotransferase, EC 2.7.1.33
   H(+) + (R)-4'-phosphopantothenate + ADP <-> ATP + (R)-pantothenate  (intracellular)
   Genes: CSAL_RS02065 [Csal_0407] or MetaCyc_GCJW_676_MONOMER
   KEGG R03018